One subsystem of modelPP_PHO (edkerk/pcSecYeastSpecies), a genome-scale metabolic model of Komagataella phaffii GS115: 7 reactions.
The model file names no subsystems; reactions are grouped by the subsystem or pathway that their identifiers have in BiGG, VMH, KEGG or MetaCyc, so a group may be only a fragment of its pathway.

1. N-acetylputrescine: oxygen oxireductase (deaminating), EC 1.4.3.4
   H2O + Oxygen + N-Acetylputrescine → Ammonium + H2O2 + N4-Acetylaminobutanal  (cytoplasm)

2. N4-Acetylaminobutanal:NAD+ oxidoreductase, EC 1.2.1.3
   H2O + NAD+ + N4-Acetylaminobutanal → 2 H+ + NADH + 4-Acetamidobutanoate  (cytoplasm)

3. carbamoyl-phosphate synthase (glutamine-hydrolysing), nuclear, EC 6.3.5.5
   2 ATP + H2O + Bicarbonate + L-Glutamine → 2 ADP + 2 H+ + Phosphate + L-Glutamate + Carbamoyl phosphate  (nucleus)

4. Spermidine acetyltransferase, EC 2.3.1.57
   Acetyl-CoA + Spermidine → H+ + CoA + N1-Acetylspermidine  (cytoplasm)

5. methylthioadenosine nucleosidase, EC 3.2.2.16, 3.2.2.9
   H2O + 5-Methylthioadenosine → Adenine + 5-Methylthio-D-ribose  (cytoplasm)

6. 5-methylthioribose kinase, EC 2.7.1.100
   ATP + 5-Methylthio-D-ribose ⇌ H+ + ADP + 5-Methylthio-5-deoxy-D-ribose 1-phosphate  (cytoplasm)

7. L-Proline,2-oxoglutarate:oxygen oxidoreductase (4-hydroxylating) (ER), EC 1.14.11, 1.14.11.2
   2-Oxoglutarate + Oxygen + L-Proline ⇌ CO2 + Succinate + trans-4-Hydroxy-L-proline  (cytoplasm)

Subsystem: Arginine and proline metabolism